Pyruvate metabolism in Leptospira interrogans serovar Icterohaemorrhagiae
Subsystem of 90062.4 (emmamglass/PATHGENN), a genome-scale metabolic model of Leptospira interrogans serovar Icterohaemorrhagiae. It holds 8 reactions and 13 genes.
The model file names no subsystems; reactions are grouped by the subsystem or pathway that their identifiers have in BiGG, VMH, KEGG or MetaCyc, so a group may be only a fragment of its pathway.
Identifiers like lic:LIC_10160 are KEGG genes, often of other species, which seem to stand in for this genome's matching genes.

reaction | equation | compartment | EC | gene rule | PMID
Malate Dehydrogenase (Oxaloacetate Decarboxylating) (Nadp+) | L-Malate + NADP <=> NADPH + CO2 + Pyruvate | cytosol | 1.1.1.40 | lic:LIC_10160 | -
NTP:pyruvate O2-phosphotransferase | NTP + Pyruvate <=> NDP + Phosphoenolpyruvate + H+ | cytosol | 2.7.1.40 | lil:LB_353 or lil:LA_2924 | -
(R)-Lactate:ferricytochrome-c 2-oxidoreductase | 2 Cytochrome c3+ + D-Lactate <=> Pyruvate + 2 H+ + 2 Cytochrome c2+ | cytosol | 1.1.2.4 | rle:RL0959 | -
Glyoxalase Ii | (R)-S-Lactoylglutathione + H2O <=> GSH + D-Lactate + H+ | cytosol | 3.1.2.6 | ccl:Clocl_1669 or tni:TVNIR_1685 or barb:AOA66_0944 or mew:MSWAN_2205 or lil:LA_2116 | -
(R)-S-Lactoylglutathione methylglyoxal-lyase (isomerizing) | (R)-S-Lactoylglutathione <=> GSH + 2-Oxopropanal | cytosol | 4.4.1.5 | lic:LIC_12328 or bjs:MY9_2859 | -
Acylphosphatase | Acetylphosphate + H2O => Phosphate + Acetate + H+ | cytosol | 3.6.1.7 | lil:LA_3975 | -
ATP:acetate adenylyltransferase | ATP + Acetate => Acetyl adenylate + PPi | cytosol | 6.2.1.1 | lis:LIL_13507 | -
Acetyl Adenylate:Coa Acetyltransferase | CoA + Acetyl adenylate <=> AMP + Acetyl-CoA + H+ | cytosol | 6.2.1.1 | lis:LIL_13507 | -

Genes: lic:LIC_10160, ccl:Clocl_1669, tni:TVNIR_1685, barb:AOA66_0944, mew:MSWAN_2205, lil:LA_2116, lil:LB_353, lil:LA_2924, lil:LA_3975, lic:LIC_12328, bjs:MY9_2859, rle:RL0959, lis:LIL_13507